Cardiolipin Biosynthesis CL(i-12:0/i-16:0/i-15:0/a-25:0) (SMP0052521, PW053429)

Organism: Homo sapiens
Category: Metabolite Pathway / Disease

Description:
Cardiolipin (CL) is an important component of the inner mitochondrial membrane where it constitutes about 20% of the total lipid composition. It is essential for the optimal function of numerous enzymes that are involved in mitochondrial energy metabolism. (Wikipedia) Cardiolipin biosynthesis occurs mainly in the mitochondria, but there also exists an alternative synthesis route for CDP-diacylglycerol that takes place in the endoplasmic reticulum. This second route may supplement this pathway. All membrane-localized enzymes are coloured dark green in the image. First, dihydroxyacetone phosphate (or glycerone phosphate) from glycolysis is used by the cytosolic enzyme glycerol-3-phosphate dehydrogenase [NAD(+)] to synthesize sn-glycerol 3-phosphate. Second, the mitochondrial outer membrane enzyme glycerol-3-phosphate acyltransferase esterifies an acyl-group to the sn-1 position of sn-glycerol 3-phosphate to form 1-acyl-sn-glycerol 3-phosphate (lysophosphatidic acid or LPA). Third, the enzyme 1-acyl-sn-glycerol-3-phosphate acyltransferase converts LPA into phosphatidic acid (PA or 1,2-diacyl-sn-glycerol 3-phosphate) by esterifying an acyl-group to the sn-2 position of the glycerol backbone. PA is then transferred to the inner mitochondrial membrane to continue cardiolipin synthesis. Fourth, magnesium-dependent phosphatidate cytidylyltransferase catalyzes the conversion of PA into CDP-diacylglycerol. Fifth, CDP-diacylglycerol--glycerol-3-phosphate 3-phosphatidyltransferase synthesizes phosphatidylglycerophosphate (PGP). Sixth, phosphatidylglycerophosphatase and protein-tyrosine phosphatase dephosphorylates PGP to form phosphatidylglycerol (PG). Last, cardiolipin synthase catalyzes the synthesis of cardiolipin by transferring a phosphatidyl group from a second CDP-diacylglycerol to PG. It requires a divalent metal cation cofactor. Newly synthesized cardiolipins undergo remodeling, a process carried out by the enzyme tafazzin. A mutated tafazzin gene disrupts this post-synthetic remodeling and causes Barth syndrome (BTHS), an X-linked human disease (PMID: 16973164). BTHS patients seem to lack acyl specificity and consequently, many potential cardiolipin species can exist (PMID: 16226238).

Reactions:
1. NADH + Dihydroxyacetone phosphate + Hydrogen Ion => NAD + Glycerol 3-phosphate; catalyst: Glycerol-3-phosphate dehydrogenase [NAD(+)], cytoplasmic (GPD1)
2. Isododecanoyl-CoA + Glycerol 3-phosphate => Coenzyme A + LPA(i-12:0/0:0); catalyst: Glycerol-3-phosphate acyltransferase 1, mitochondrial (GPAM)
3. LPA(i-12:0/0:0) + Isohexadecanoyl-CoA => Coenzyme A + PA(i-12:0/i-16:0); catalyst: 1-acyl-sn-glycerol-3-phosphate acyltransferase epsilon (AGPAT5)
4. Cytidine triphosphate + PA(i-12:0/i-16:0) => CDP-DG(i-12:0/i-16:0) + Pyrophosphate; catalyst: Phosphatidate cytidylyltransferase 2 (CDS2); EC 2.7.7.41
5. CDP-DG(i-12:0/i-16:0) + Glycerol 3-phosphate => Cytidine monophosphate + PGP(i-12:0/i-16:0); catalyst: CDP-diacylglycerol--glycerol-3-phosphate 3-phosphatidyltransferase, mitochondrial (PGS1); EC 2.7.8.5
6. Water + PGP(i-12:0/i-16:0) => PG(i-12:0/i-16:0) + Phosphate; catalyst: Phosphatidylglycerophosphatase and protein-tyrosine phosphatase 1 (PTPMT1)
7. CDP-DG(i-15:0/a-25:0) + PG(i-12:0/i-16:0) => Cytidine monophosphate + CL(i-12:0/i-16:0/i-15:0/a-25:0); catalyst: Cardiolipin synthase (CRLS1)

Linked pathways:
Glycolysis via Dihydroxyacetone phosphate

Proteins:
Phosphatidate cytidylyltransferase 2 (CDS2, O95674); Cardiolipin synthase (CRLS1, Q9UJA2); CDP-diacylglycerol--glycerol-3-phosphate 3-phosphatidyltransferase, mitochondrial (PGS1, Q32NB8); Glycerol-3-phosphate acyltransferase 1, mitochondrial (GPAM, Q9HCL2); Glycerol-3-phosphate dehydrogenase [NAD(+)], cytoplasmic (GPD1, P21695); Phosphatidylglycerophosphatase and protein-tyrosine phosphatase 1 (PTPMT1, Q8WUK0); 1-acyl-sn-glycerol-3-phosphate acyltransferase epsilon (AGPAT5, Q9NUQ2)

Metabolites:
CDP-DG(i-12:0/i-16:0); CDP-DG(i-15:0/a-25:0); CL(i-12:0/i-16:0/i-15:0/a-25:0); Coenzyme A; Cytidine monophosphate; Cytidine triphosphate; Dihydroxyacetone phosphate; Glycerol 3-phosphate; Hydrogen Ion; Isododecanoyl-CoA; Isohexadecanoyl-CoA; LPA(i-12:0/0:0); NAD; NADH; PA(i-12:0/i-16:0); PG(i-12:0/i-16:0); PGP(i-12:0/i-16:0); Phosphate; Pyrophosphate; Water

References:
PMID 16678169, PMID 21173190, PMID 22409430, PMID 18238778, PMID 16460752, PMID 24549054, PMID 7772607, PMID 14702039, PMID 17974005